One subsystem of SRR22360833_bin.13 (ParkinsonLab/Chicken_microbiome), a genome-scale metabolic model of an organism or community that the file does not name: 16 reactions and 3 genes.

reaction | equation | compartment | EC | gene rule | PMID
Adenosine aminohydrolase | H2O + H+ + Adenosine → NH3 + Inosine | cytosol | 3.5.4.4 | - | -
inosine:phosphate alpha-D-ribosyltransferase | Phosphate + Inosine ⇌ Ribose 1-phosphate + HYXN | cytosol | 2.4.2.1 | k141_193792_6334_5552 | -
Deoxyinosine:orthophosphate ribosyltransferase | Phosphate + Deoxyinosine ⇌ HYXN + deoxyribose-1-phosphate | cytosol | 2.4.2.1 | k141_193792_6334_5552 | -
Deoxyguanosine:orthophosphate ribosyltransferase | Phosphate + Deoxyguanosine ⇌ Guanine + deoxyribose-1-phosphate | cytosol | 2.4.2.1 | k141_193792_6334_5552 | -
guanosine:phosphate alpha-D-ribosyltransferase | Phosphate + Guanosine ⇌ Ribose 1-phosphate + Guanine | cytosol | 2.4.2.1 | k141_193792_6334_5552 | -
D-Ribose 1,5-phosphomutase | Ribose 1-phosphate ⇌ ribose-5-phosphate | cytosol | 5.4.2.7, 2.7.5.6 | k141_152072_4784_5956 or k141_195778_1722_565 | -
Adenosine:phosphate alpha-D-ribosyltransferase | Phosphate + Adenosine ⇌ Adenine + Ribose 1-phosphate | cytosol | 2.4.2.1 | k141_193792_6334_5552 | -
Deoxyadenosine:orthophosphate ribosyltransferase | Phosphate + Deoxyadenosine ⇌ Adenine + deoxyribose-1-phosphate | cytosol | 2.4.2.1 | k141_193792_6334_5552 | -
deoxyuridine:orthophosphate 2-deoxy-D-ribosyltransferase | Phosphate + Deoxyuridine ⇌ Uracil + deoxyribose-1-phosphate | cytosol | 2.4.2.1 | k141_193792_6334_5552 | -
2-Deoxy-D-ribose 1-phosphate 1,5-phosphomutase | deoxyribose-1-phosphate ⇌ deoxyribose-5-phosphate | cytosol | 5.4.2.7, 2.7.5.6 | k141_152072_4784_5956 or k141_195778_1722_565 | -
purine-nucleoside:phosphate ribosyltransferase | Phosphate + Nebularine ⇌ Ribose 1-phosphate + Purine | cytosol | 2.4.2.1 | k141_193792_6334_5552 | -
D-Ribose 1,5-phosphomutase | Ribose 1-phosphate ⇌ alpha-D-Ribose 5-phosphate | cytosol | 5.4.2.7, 2.7.5.6 | k141_152072_4784_5956 or k141_195778_1722_565 | -
N-Ribosylnicotinamide:orthophosphate ribosyltransferase | Phosphate + N-Ribosylnicotinamide → H+ + Ribose 1-phosphate + Nicotinamide | cytosol | 2.4.2.1 | k141_193792_6334_5552 | -
Nicotinate D-ribonucleoside:orthophosphate ribosyltransferase | Phosphate + Nicotinate D-ribonucleoside → H+ + Ribose 1-phosphate + Niacin | cytosol | 2.4.2.1 | k141_193792_6334_5552 | -
Xanthosine:orthophosphate ribosyltransferase | Phosphate + Xanthosine → Ribose 1-phosphate + XAN | cytosol | 2.4.2.1 | k141_193792_6334_5552 | -
Deoxyadenosine aminohydrolase | H2O + H+ + Deoxyadenosine → NH3 + Deoxyinosine | cytosol | 3.5.4.4 | - | -

Genes: k141_152072_4784_5956, k141_195778_1722_565, k141_193792_6334_5552

Subsystem: purine ribonucleosides degradation